Metabolic pathways - Shigella sp. PIB (part 4 of 9)
KEGG pathway shig01100
Organism: Shigella sp. PIB (Prokaryotes > Bacteria > Enterobacteria > Shigella)
The steps and any description are KEGG's general ones. This genome's genes are matched to them by orthology.
Only part of this genome's gene assignments is listed here.

## ADP-LDmanHep biosynthesis, sedoheptulose-7P => ADP-LDmanHep (module M00064, complete in this genome)
(2) D-glycero-beta-D-manno-Heptose 7-phosphate <=> D-glycero-beta-D-manno-Heptose 1,7-bisphosphate. ATP + D-glycero-beta-D-manno-Heptose 7-phosphate <=> ADP + D-glycero-beta-D-manno-Heptose 1,7-bisphosphate (R05646, EC 2.7.1.167). Catalysed by D-beta-D-heptose 7-phosphate kinase / D-beta-D-heptose 1-phosphate adenosyltransferase: hldE (LXH19_03430).
(3) D-glycero-beta-D-manno-Heptose 1,7-bisphosphate <=> D-glycero-beta-D-manno-Heptose 1-phosphate. D-glycero-beta-D-manno-Heptose 1,7-bisphosphate + H2O <=> D-glycero-beta-D-manno-Heptose 1-phosphate + Orthophosphate (R05647, EC 3.1.3.82). Catalysed by D-glycero-D-manno-heptose 1,7-bisphosphate phosphatase: gmhB (LXH19_17770).
(4) D-glycero-beta-D-manno-Heptose 1-phosphate <=> ADP-D-glycero-beta-D-manno-heptose. ATP + D-glycero-beta-D-manno-Heptose 1-phosphate <=> Diphosphate + ADP-D-glycero-beta-D-manno-heptose (R05644, EC 2.7.7.70). Catalysed by D-beta-D-heptose 7-phosphate kinase / D-beta-D-heptose 1-phosphate adenosyltransferase: hldE.
(5) ADP-D-glycero-beta-D-manno-heptose <=> ADP-L-glycero-beta-D-manno-heptose (R05176, EC 5.1.3.20). Catalysed by ADP-L-glycero-D-manno-heptose 6-epimerase: rfaD (LXH19_00485).

## NAD biosynthesis, aspartate => quinolinate => NAD (module M00115, complete in this genome)
(1) L-Aspartate <=> Iminoaspartate. L-Aspartate + Oxygen <=> Iminoaspartate + Hydrogen peroxide (R00481, EC 1.4.3.16). Catalysed by L-aspartate oxidase: nadB (LXH19_05930).
(2) Iminoaspartate <=> Quinolinate. Quinolinate + 2 H2O + Orthophosphate <=> Iminoaspartate + Glycerone phosphate (R04292, EC 2.5.1.72). Catalysed by quinolinate synthase: nadA (LXH19_15140).
(3) Quinolinate <=> Nicotinate D-ribonucleotide. Nicotinate D-ribonucleotide + Diphosphate + CO2 <=> Quinolinate + 5-Phospho-alpha-D-ribose 1-diphosphate (R03348, EC 2.4.2.19). Catalysed by nicotinate-nucleotide pyrophosphorylase (carboxylating): nadC (LXH19_18235).
(4) Nicotinate D-ribonucleotide <=> Deamino-NAD+. ATP + Nicotinate D-ribonucleotide <=> Diphosphate + Deamino-NAD+ (R03005, EC 2.7.7.1, 2.7.7.18). Catalysed by nicotinate-nucleotide adenylyltransferase: nadD (LXH19_15660); HTH-type transcriptional regulator, transcriptional repressor of NAD biosynthesis genes: nadR (LXH19_18910).
(5) Deamino-NAD+ <=> NAD+. ATP + Deamino-NAD+ + Ammonia <=> AMP + Diphosphate + NAD+ (R00189, EC 6.3.1.5). Catalysed by NAD+ synthase: nadE (LXH19_10265).

## Pantothenate biosynthesis, valine/L-aspartate => pantothenate (module M00119, complete in this genome)
(1) L-Valine <=> 3-Methyl-2-oxobutanoic acid. Reaction R01214 (ilvE), as in step 5 of module M00019.
(2) 3-Methyl-2-oxobutanoic acid <=> 2-Dehydropantoate. 5,10-Methylenetetrahydrofolate + 3-Methyl-2-oxobutanoic acid + H2O <=> Tetrahydrofolate + 2-Dehydropantoate (R01226, EC 2.1.2.11). Catalysed by 3-methyl-2-oxobutanoate hydroxymethyltransferase: panB (LXH19_18105).
(3) 2-Dehydropantoate <=> (R)-Pantoate. (R)-Pantoate + NADP+ <=> 2-Dehydropantoate + NADPH + H+ (R02472, EC 1.1.1.169). Catalysed by 2-dehydropantoate 2-reductase: panE (LXH19_16600).
(4) New starting compound: L-Aspartate <=> beta-Alanine. L-Aspartate <=> beta-Alanine + CO2 (R00489, EC 4.1.1.11). Catalysed by aspartate 1-decarboxylase: panD (LXH19_18125).
(5) (R)-Pantoate + beta-Alanine <=> Pantothenate. ATP + (R)-Pantoate + beta-Alanine <=> AMP + Diphosphate + Pantothenate (R02473, EC 6.3.2.1). Catalysed by pantoate--beta-alanine ligase: panC (LXH19_18110).

## Biotin biosynthesis, pimeloyl-ACP/CoA => biotin (module M00123, complete in this genome)
(1) Pimeloyl-[acyl-carrier protein] <=> 8-Amino-7-oxononanoate. Pimeloyl-[acyl-carrier protein] + L-Alanine <=> 8-Amino-7-oxononanoate + Acyl-carrier protein + CO2 (R10124, EC 2.3.1.47). Catalysed by 8-amino-7-oxononanoate synthase: bioF (LXH19_15010).
(2) New starting compound: Pimeloyl-CoA <=> 8-Amino-7-oxononanoate. Pimeloyl-CoA + L-Alanine <=> 8-Amino-7-oxononanoate + CoA + CO2 (R03210, EC 2.3.1.47). Catalysed by 8-amino-7-oxononanoate synthase: bioF.
(3) 8-Amino-7-oxononanoate <=> 7,8-Diaminononanoate. S-Adenosyl-L-methionine + 8-Amino-7-oxononanoate <=> S-Adenosyl-4-methylthio-2-oxobutanoate + 7,8-Diaminononanoate (R03231, EC 2.6.1.62). Catalysed by adenosylmethionine---8-amino-7-oxononanoate aminotransferase: bioA (LXH19_15020).
(4) 7,8-Diaminononanoate <=> Dethiobiotin. ATP + 7,8-Diaminononanoate + CO2 <=> ADP + Orthophosphate + Dethiobiotin (R03182, EC 6.3.3.3). Catalysed by dethiobiotin synthetase: bioD (LXH19_11025), bioD (LXH19_15000).
(5) Dethiobiotin <=> Biotin. Dethiobiotin + Sulfur donor + 2 S-Adenosyl-L-methionine + 2 e- + 2 H+ <=> Biotin + 2 L-Methionine + 2 5'-Deoxyadenosine (R01078, EC 2.8.1.6). Catalysed by biotin synthase: bioB (LXH19_15015).

## Trans-cinnamate degradation, trans-cinnamate => acetyl-CoA (module M00545, complete in this genome)
(1) trans-Cinnamate <=> cis-3-(3-Carboxyethenyl)-3,5-cyclohexadiene-1,2-diol. Reaction R06783.
(2) cis-3-(3-Carboxyethenyl)-3,5-cyclohexadiene-1,2-diol <=> trans-2,3-Dihydroxycinnamate. cis-3-(3-Carboxyethenyl)-3,5-cyclohexadiene-1,2-diol + NAD+ <=> trans-2,3-Dihydroxycinnamate + NADH + H+ (R06785, EC 1.3.1.87). Catalysed by 2,3-dihydroxy-2,3-dihydrophenylpropionate dehydrogenase: hcaB (LXH19_06105).
(3) From the substrate of step 1: trans-Cinnamate <=> trans-3-Hydroxycinnamate. Reaction R06781.
(4) trans-3-Hydroxycinnamate <=> trans-2,3-Dihydroxycinnamate. Reaction R06787.
(5) trans-2,3-Dihydroxycinnamate <=> 2-Hydroxy-6-ketononatrienedioate. trans-2,3-Dihydroxycinnamate + Oxygen <=> 2-Hydroxy-6-ketononatrienedioate (R06788, EC 1.13.11.16). Catalysed by 2,3-dihydroxyphenylpropionate 1,2-dioxygenase: mhpB (LXH19_16965).
(6) 2-Hydroxy-6-ketononatrienedioate <=> 2-Hydroxy-2,4-pentadienoate. Reaction R06789.
(7) 2-Hydroxy-2,4-pentadienoate <=> 4-Hydroxy-2-oxopentanoate. 2-Hydroxy-2,4-pentadienoate + H2O <=> 4-Hydroxy-2-oxopentanoate (R02601, EC 4.2.1.80). Catalysed by 2-keto-4-pentenoate hydratase: mhpD (LXH19_16955).
(8) 4-Hydroxy-2-oxopentanoate <=> Acetaldehyde. Acetaldehyde + Pyruvate <=> 4-Hydroxy-2-oxopentanoate (R00750, EC 4.1.3.39). Catalysed by 4-hydroxy 2-oxovalerate aldolase: dmpG (LXH19_16945).
(9) Acetaldehyde <=> Acetyl-CoA. Acetaldehyde + CoA + NAD+ <=> Acetyl-CoA + NADH + H+ (R00228, EC 1.2.1.10). Catalysed by acetaldehyde dehydrogenase / alcohol dehydrogenase: adhE (LXH19_12535); acetaldehyde dehydrogenase: mhpF (LXH19_16950).

## Galactonate degradation, De Ley-Doudoroff pathway, galactonate => glycerate-3P (module M00552, complete in this genome)
(1) D-Galactonate <=> 2-Dehydro-3-deoxy-D-galactonate. D-Galactonate <=> 2-Dehydro-3-deoxy-D-galactonate + H2O (R03033, EC 4.2.1.6). Catalysed by galactonate dehydratase: dgoD (LXH19_00055).
(2) 2-Dehydro-3-deoxy-D-galactonate <=> 2-Dehydro-3-deoxy-6-phospho-D-galactonate. ATP + 2-Dehydro-3-deoxy-D-galactonate <=> ADP + 2-Dehydro-3-deoxy-6-phospho-D-galactonate (R03387, EC 2.7.1.58). Catalysed by 2-dehydro-3-deoxygalactonokinase: dgoK (LXH19_00045).
(3) 2-Dehydro-3-deoxy-6-phospho-D-galactonate <=> D-Glyceraldehyde 3-phosphate. 2-Dehydro-3-deoxy-6-phospho-D-galactonate <=> Pyruvate + D-Glyceraldehyde 3-phosphate (R01064, EC 4.1.2.21). Catalysed by 2-dehydro-3-deoxyphosphogalactonate aldolase: dgoA (LXH19_00050).
(4) D-Glyceraldehyde 3-phosphate <=> 3-Phospho-D-glyceroyl phosphate. Reaction R01061 (gapA, gap), as in step 6 of module M00001.
(5) 3-Phospho-D-glyceroyl phosphate <=> 3-Phospho-D-glycerate. Reaction R01512 (pgk), as in step 7 of module M00001.

## Dissimilatory nitrate reduction, nitrate => ammonia (module M00530, complete in this genome)
(1) Nitrate <=> Nitrite. Nitrite + Acceptor + H2O <=> Nitrate + Reduced acceptor (R00798, EC 1.7.99.-). Catalysed by nitrate reductase / nitrite oxidoreductase, beta subunit: narH (LXH19_11550), narH (LXH19_12610); nitrate reductase gamma subunit: narI (LXH19_11560), narI (LXH19_12600); nitrate reductase (cytochrome): napA (LXH19_08045); nitrate reductase (cytochrome), electron transfer subunit: napB (LXH19_08060). Alternatively: Nitrate + Hydroquinone <=> Nitrite + Quinone + H2O (R09497, EC 1.7.5.1). Catalysed by nitrate reductase / nitrite oxidoreductase, beta subunit: narH; nitrate reductase gamma subunit: narI. Alternatively: 2 Ferrocytochrome + Nitrate <=> 2 Ferricytochrome + Nitrite + H2O (R03071, EC 1.9.6.1). Catalysed by nitrate reductase (cytochrome): napA.
(2) Nitrite <=> Ammonia. Ammonia + 3 NAD+ + 2 H2O <=> Nitrite + 3 NADH + 3 H+ (R00787, EC 1.7.1.15). Catalysed by nitrite reductase (NADH) large subunit: nirB (LXH19_01920); nitrite reductase (NADH) small subunit: nirD (LXH19_01915). Alternatively: Ammonia + 2 H2O + 6 Ferricytochrome c <=> Nitrite + 6 Ferrocytochrome c + 6 H+ (R05712, EC 1.7.2.2). Catalysed by nitrite reductase (cytochrome c-552): nrfA (LXH19_20465).

## Arginine succinyltransferase pathway, arginine => glutamate (module M00879, complete in this genome)
(1) L-Arginine <=> N2-Succinyl-L-arginine. Succinyl-CoA + L-Arginine <=> CoA + N2-Succinyl-L-arginine (R00832, EC 2.3.1.109). Catalysed by arginine N-succinyltransferase: astA (LXH19_10230).
(2) N2-Succinyl-L-arginine <=> N2-Succinyl-L-ornithine. N2-Succinyl-L-arginine + 2 H2O <=> N2-Succinyl-L-ornithine + CO2 + 2 Ammonia (R04189, EC 3.5.3.23). Catalysed by succinylarginine dihydrolase: astB (LXH19_10240).
(3) N2-Succinyl-L-ornithine <=> N-Succinyl-L-glutamate 5-semialdehyde. N2-Succinyl-L-ornithine + 2-Oxoglutarate <=> N-Succinyl-L-glutamate 5-semialdehyde + L-Glutamate (R04217, EC 2.6.1.81). Catalysed by succinylornithine aminotransferase: astC (LXH19_10225).
(4) N-Succinyl-L-glutamate 5-semialdehyde <=> N-Succinyl-L-glutamate. N-Succinyl-L-glutamate 5-semialdehyde + NAD+ + H2O <=> N-Succinyl-L-glutamate + NADH + H+ (R05049, EC 1.2.1.71). Catalysed by succinylglutamic semialdehyde dehydrogenase: astD (LXH19_10235).
(5) N-Succinyl-L-glutamate <=> L-Glutamate. N-Succinyl-L-glutamate + H2O <=> L-Glutamate + Succinate (R00411, EC 3.5.1.96). Catalysed by succinylglutamate desuccinylase: astE (LXH19_10245).

## Pyrimidine degradation, uracil => 3-hydroxypropanoate (module M00939, complete in this genome)
(1) Uracil <=> (Z)-3-Ureidoacrylate peracid. Uracil + Reduced FMN + Oxygen <=> (Z)-3-Ureidoacrylate peracid + FMN (R09936, EC 1.14.99.46). Catalysed by pyrimidine oxygenase: rutA (LXH19_13575); flavin reductase: rutF (LXH19_13600).
(2) (Z)-3-Ureidoacrylate peracid <=> (Z)-3-Peroxyaminoacrylate. (Z)-3-Ureidoacrylate peracid + H2O <=> (Z)-3-Peroxyaminoacrylate + Carbamate (R09947, EC 3.5.1.110). Catalysed by ureidoacrylate peracid hydrolase: rutB (LXH19_13580).
(3) (Z)-3-Peroxyaminoacrylate <=> Aminoacrylate (R09982). Catalysed by aminoacrylate peracid reductase: rutC (LXH19_13585).
(4) Aminoacrylate <=> 3-Oxopropanoate. Aminoacrylate + H2O <=> 3-Oxopropanoate + Ammonia (R09983, EC 3.5.1.-). Catalysed by aminoacrylate hydrolase: rutD (LXH19_13590).
(5) 3-Oxopropanoate <=> 3-Hydroxypropanoate. 3-Hydroxypropanoate + NADP+ <=> 3-Oxopropanoate + NADPH + H+ (R09289, EC 1.1.1.-). Catalysed by 3-hydroxypropanoate dehydrogenase: LXH19_13595; 3-hydroxy acid dehydrogenase / malonic semialdehyde reductase: ydfG (LXH19_11115).

## Adenine ribonucleotide biosynthesis, IMP => ADP,ATP (module M00049, complete in this genome)
(1) IMP <=> N6-(1,2-Dicarboxyethyl)-AMP. GTP + IMP + L-Aspartate <=> GDP + Orthophosphate + N6-(1,2-Dicarboxyethyl)-AMP (R01135, EC 6.3.4.4). Catalysed by adenylosuccinate synthase: purA (LXH19_19915).
(2) N6-(1,2-Dicarboxyethyl)-AMP <=> AMP. N6-(1,2-Dicarboxyethyl)-AMP <=> Fumarate + AMP (R01083, EC 4.3.2.2). Catalysed by adenylosuccinate lyase: purB.
(3) AMP <=> ADP. ATP + AMP <=> 2 ADP (R00127, EC 2.7.4.3). Catalysed by adenylate kinase: adk (LXH19_16355).
(4) ADP <=> ATP. ATP + NDP <=> ADP + Nucleoside triphosphate (R00331, EC 2.7.4.6). Catalysed by nucleoside-diphosphate kinase: ndk.

## Polyamine biosynthesis, arginine => agmatine => putrescine => spermidine (module M00133, complete in this genome)
(1) L-Arginine <=> Agmatine. L-Arginine <=> Agmatine + CO2 (R00566, EC 4.1.1.19). Catalysed by arginine decarboxylase: adiA (LXH19_20255); arginine decarboxylase: speA (LXH19_04140).
(2) Agmatine <=> Putrescine. Agmatine + H2O <=> Putrescine + Urea (R01157, EC 3.5.3.11). Catalysed by agmatinase: speB (LXH19_04150).
(3) New starting compound: S-Adenosyl-L-methionine <=> S-Adenosylmethioninamine. S-Adenosyl-L-methionine + H+ <=> S-Adenosylmethioninamine + CO2 (R00178, EC 4.1.1.50). Catalysed by S-adenosylmethionine decarboxylase: speD (LXH19_18180).
(4) S-Adenosylmethioninamine + Putrescine <=> Spermidine. S-Adenosylmethioninamine + Putrescine <=> 5'-Methylthioadenosine + Spermidine (R01920, EC 2.5.1.16). Catalysed by spermidine synthase: speE (LXH19_18175).

## Entner-Doudoroff pathway, glucose-6P => glyceraldehyde-3P + pyruvate (module M00008, complete in this genome)
(1) beta-D-Glucose 6-phosphate <=> D-Glucono-1,5-lactone 6-phosphate. Reaction R02736 (zwf), as in step 1 of module M00004.
(2) D-Glucono-1,5-lactone 6-phosphate <=> 6-Phospho-D-gluconate. Reaction R02035 (pgl), as in step 2 of module M00004.
(3) 6-Phospho-D-gluconate <=> 2-Dehydro-3-deoxy-6-phospho-D-gluconate. 6-Phospho-D-gluconate <=> 2-Dehydro-3-deoxy-6-phospho-D-gluconate + H2O (R02036, EC 4.2.1.12). Catalysed by phosphogluconate dehydratase: edd (LXH19_09685).
(4) 2-Dehydro-3-deoxy-6-phospho-D-gluconate <=> D-Glyceraldehyde 3-phosphate + Pyruvate (R05605, EC 4.1.2.14). Catalysed by 2-dehydro-3-deoxyphosphogluconate aldolase / (4S)-4-hydroxy-2-oxoglutarate aldolase: kdgA (LXH19_09690).

## Assimilatory sulfate reduction, sulfate => H2S (module M00176, complete in this genome)
(1) Sulfate <=> Adenylyl sulfate. ATP + Sulfate <=> Diphosphate + Adenylyl sulfate (R00529, EC 2.7.7.4). Catalysed by sulfate adenylyltransferase subunit 1: cysN (LXH19_05135); sulfate adenylyltransferase subunit 2: cysD (LXH19_05130).
(2) Adenylyl sulfate <=> 3'-Phosphoadenylyl sulfate. ATP + Adenylyl sulfate <=> ADP + 3'-Phosphoadenylyl sulfate (R00509, EC 2.7.1.25). Catalysed by adenylylsulfate kinase: cysC (LXH19_05140).
(3) 3'-Phosphoadenylyl sulfate <=> Sulfite. Thioredoxin + 3'-Phosphoadenylyl sulfate <=> Thioredoxin disulfide + Sulfite + Adenosine 3',5'-bisphosphate (R02021, EC 1.8.4.8). Catalysed by phosphoadenosine phosphosulfate reductase: cysH (LXH19_05115).
(4) Sulfite <=> Hydrogen sulfide. Hydrogen sulfide + 3 NADP+ + 3 H2O <=> Sulfite + 3 NADPH + 3 H+ (R00858, EC 1.8.1.2). Catalysed by sulfite reductase (NADPH) flavoprotein alpha-component: cysJ (LXH19_05105); sulfite reductase (NADPH) hemoprotein beta-component: cysI (LXH19_05110).

## Ascorbate degradation, ascorbate => D-xylulose-5P (module M00550, complete in this genome)
(1) Ascorbate <=> L-Ascorbate 6-phosphate. Protein N(pi)-phospho-L-histidine + Ascorbate <=> Protein histidine + L-Ascorbate 6-phosphate (R07671, EC 2.7.1.194). Catalysed by ascorbate PTS system EIIA or EIIAB component: ulaC (LXH19_19805); ascorbate PTS system EIIC component: ulaA (LXH19_19815).
(2) L-Ascorbate 6-phosphate <=> 3-Dehydro-L-gulonate 6-phosphate. L-Ascorbate 6-phosphate + H2O <=> 3-Dehydro-L-gulonate 6-phosphate (R07677, EC 3.1.1.-). Catalysed by L-ascorbate 6-phosphate lactonase: ulaG (LXH19_19820).
(3) 3-Dehydro-L-gulonate 6-phosphate <=> L-Xylulose 5-phosphate. 3-Dehydro-L-gulonate 6-phosphate + H+ <=> L-Xylulose 5-phosphate + CO2 (R07125, EC 4.1.1.85). Catalysed by 3-dehydro-L-gulonate-6-phosphate decarboxylase: ulaD (LXH19_00730), ulaD (LXH19_19800).
(4) L-Xylulose 5-phosphate <=> L-Ribulose 5-phosphate. Reaction R03244.
(5) L-Ribulose 5-phosphate <=> D-Xylulose 5-phosphate (R05850, EC 5.1.3.4). Catalysed by L-ribulose-5-phosphate 4-epimerase: araD (LXH19_00720), araD (LXH19_18480), ulaF (LXH19_19790).

## Galactose degradation, Leloir pathway, galactose => alpha-D-glucose-1P (module M00632, complete in this genome)
(1) D-Galactose <=> alpha-D-Galactose (R10619, EC 5.1.3.3). Catalysed by aldose 1-epimerase: galM (LXH19_15110).
(2) alpha-D-Galactose <=> alpha-D-Galactose 1-phosphate. ATP + alpha-D-Galactose <=> ADP + alpha-D-Galactose 1-phosphate (R01092, EC 2.7.1.6). Catalysed by galactokinase: galK (LXH19_15105).
(3) alpha-D-Galactose 1-phosphate + UDP-glucose <=> UDP-alpha-D-galactose + D-Glucose 1-phosphate. UDP-glucose + alpha-D-Galactose 1-phosphate <=> D-Glucose 1-phosphate + UDP-alpha-D-galactose (R00955, EC 2.7.7.12). Catalysed by UDPglucose--hexose-1-phosphate uridylyltransferase: galT (LXH19_15100).
(4) UDP-alpha-D-galactose <=> UDP-glucose. UDP-glucose <=> UDP-alpha-D-galactose (R00291, EC 5.1.3.2). Catalysed by UDP-glucose 4-epimerase: galE (LXH19_15095).

## Leucine biosynthesis, 2-oxoisovalerate => 2-oxoisocaproate (module M00432, complete in this genome)
(1) 3-Methyl-2-oxobutanoic acid + Acetyl-CoA <=> alpha-Isopropylmalate. alpha-Isopropylmalate + CoA <=> Acetyl-CoA + 3-Methyl-2-oxobutanoic acid + H2O (R01213, EC 2.3.3.13). Catalysed by 2-isopropylmalate synthase: leuA (LXH19_18410).
(2) alpha-Isopropylmalate => (2R,3S)-3-Isopropylmalate. alpha-Isopropylmalate <=> 2-Isopropylmaleate + H2O (R03968, EC 4.2.1.33). Catalysed by 3-isopropylmalate/(R)-2-methylmalate dehydratase large subunit: leuC (LXH19_18420); 3-isopropylmalate/(R)-2-methylmalate dehydratase small subunit: leuD (LXH19_18425). Then: (2R,3S)-3-Isopropylmalate <=> 2-Isopropylmaleate + H2O (R04001, EC 4.2.1.33). Catalysed by 3-isopropylmalate/(R)-2-methylmalate dehydratase large subunit: leuC; 3-isopropylmalate/(R)-2-methylmalate dehydratase small subunit: leuD.
(3) (2R,3S)-3-Isopropylmalate <=> 4-Methyl-2-oxopentanoate. (2R,3S)-3-Isopropylmalate + NAD+ <=> (2S)-2-Isopropyl-3-oxosuccinate + NADH + H+ (R04426, EC 1.1.1.85). Catalysed by 3-isopropylmalate dehydrogenase: leuB (LXH19_18415). Then: 4-Methyl-2-oxopentanoate + CO2 <=> (2S)-2-Isopropyl-3-oxosuccinate (R01652). Non-enzymatic.

## Pyruvate oxidation, pyruvate => acetyl-CoA (module M00307, complete in this genome)
(1) Pyruvate + Thiamin diphosphate => 2-(alpha-Hydroxyethyl)thiamine diphosphate. Pyruvate + Thiamin diphosphate <=> 2-(alpha-Hydroxyethyl)thiamine diphosphate + CO2 (R00014, EC 1.2.4.1, 2.2.1.6). Catalysed by pyruvate dehydrogenase E1 component: aceE (LXH19_18210); acetolactate synthase I/II/III large subunit: ilvB, ilvI, ilvG; acetolactate synthase I/III small subunit: ilvN; acetolactate synthase II small subunit: ilvM.
(2) 2-(alpha-Hydroxyethyl)thiamine diphosphate + Enzyme N6-(lipoyl)lysine <=> [Dihydrolipoyllysine-residue acetyltransferase] S-acetyldihydrolipoyllysine + Thiamin diphosphate (R03270, EC 1.2.4.1). Catalysed by pyruvate dehydrogenase E1 component: aceE.
(3) [Dihydrolipoyllysine-residue acetyltransferase] S-acetyldihydrolipoyllysine => Acetyl-CoA + Enzyme N6-(dihydrolipoyl)lysine. Acetyl-CoA + Enzyme N6-(dihydrolipoyl)lysine <=> CoA + [Dihydrolipoyllysine-residue acetyltransferase] S-acetyldihydrolipoyllysine (R02569, EC 2.3.1.12). Catalysed by pyruvate dehydrogenase E2 component (dihydrolipoyllysine-residue acetyltransferase): aceF (LXH19_18205).
* Alternative to steps 1-3: Pyruvate <=> Acetyl-CoA. Pyruvate + CoA + NAD+ <=> Acetyl-CoA + CO2 + NADH + H+ (R00209, EC 1.2.1.104). Catalysed by pyruvate dehydrogenase E1 component: aceE; dihydrolipoyl dehydrogenase: lpdA; pyruvate dehydrogenase E2 component (dihydrolipoyllysine-residue acetyltransferase): aceF. Alternatively: 2 Reduced ferredoxin + Acetyl-CoA + CO2 + 2 H+ <=> 2 Oxidized ferredoxin + Pyruvate + CoA (R01196, EC 1.2.7.1). Catalysed by pyruvate-ferredoxin/flavodoxin oxidoreductase: nifJ (LXH19_11960). Alternatively: Pyruvate + CoA + Oxidized flavodoxin <=> Acetyl-CoA + CO2 + Reduced flavodoxin (R10866, EC 1.2.8.1). Catalysed by pyruvate-ferredoxin/flavodoxin oxidoreductase: nifJ.
(4) Enzyme N6-(dihydrolipoyl)lysine <=> Enzyme N6-(lipoyl)lysine. Reaction R07618 (lpdA), as in step 6 of module M00009.

## dTDP-L-Rha biosynthesis, Glc-1P => dTDP-L-Rha (module M00793, complete in this genome)
(1) D-Glucose 1-phosphate <=> dTDP-glucose. dTTP + D-Glucose 1-phosphate <=> Diphosphate + dTDP-glucose (R02328, EC 2.7.7.24). Catalysed by glucose-1-phosphate thymidylyltransferase: rfbA (LXH19_08855), rfbA (LXH19_21945).
(2) dTDP-glucose <=> dTDP-4-oxo-6-deoxy-D-glucose. dTDP-glucose <=> dTDP-4-oxo-6-deoxy-D-glucose + H2O (R06513, EC 4.2.1.46). Catalysed by dTDP-glucose 4,6-dehydratase: rfbB (LXH19_08845), rffG (LXH19_21950).
(3) dTDP-4-oxo-6-deoxy-D-glucose <=> dTDP-4-dehydro-beta-L-rhamnose (R06514, EC 5.1.3.13). Catalysed by dTDP-4-dehydrorhamnose 3,5-epimerase: rfbC (LXH19_08860).
(4) dTDP-4-dehydro-beta-L-rhamnose <=> dTDP-L-rhamnose. dTDP-L-rhamnose + NADP+ <=> dTDP-4-dehydro-beta-L-rhamnose + NADPH + H+ (R02777, EC 1.1.1.133). Catalysed by dTDP-4-dehydrorhamnose reductase: rfbD (LXH19_08850).

## Glycogen biosynthesis, glucose-1P => glycogen/starch (module M00854, complete in this genome)
(1) D-Glucose 1-phosphate <=> UDP-glucose. UTP + D-Glucose 1-phosphate <=> Diphosphate + UDP-glucose (R00289, EC 2.7.7.9). Catalysed by UTP--glucose-1-phosphate uridylyltransferase: galF (LXH19_08840), galU (LXH19_12550).
(2) UDP-glucose <=> Amylose. Reaction R00292.
(3) From the substrate of step 1: D-Glucose 1-phosphate <=> ADP-glucose. ATP + D-Glucose 1-phosphate <=> Diphosphate + ADP-glucose (R00948, EC 2.7.7.27). Catalysed by glucose-1-phosphate adenylyltransferase: glgC (LXH19_01625).
(4) ADP-glucose <=> Amylose. ADP-glucose + Amylose <=> ADP + Amylose (R02421, EC 2.4.1.21). Catalysed by starch synthase: glgA (LXH19_01630).
(5) Amylose <=> Starch (R02110, EC 2.4.1.18). Catalysed by 1,4-alpha-glucan branching enzyme: glgB (LXH19_01615).

## Lipoic acid biosynthesis, plants and bacteria, octanoyl-ACP => dihydrolipoyl-E2/H (module M00881, complete in this genome)
(1) Octanoyl-[acp] <=> [Lipoyl-carrier protein E2]-N6-octanoyl-L-lysine. Octanoyl-[acp] + Lipoyl-carrier protein E2 <=> [Lipoyl-carrier protein E2]-N6-octanoyl-L-lysine + Acyl-carrier protein (R12427, EC 2.3.1.181). Catalysed by lipoyl(octanoyl) transferase: lipB (LXH19_15705).
(2) [Lipoyl-carrier protein E2]-N6-octanoyl-L-lysine <=> Enzyme N6-(dihydrolipoyl)lysine. [Lipoyl-carrier protein E2]-N6-octanoyl-L-lysine + [Fe-S] cluster scaffold protein carrying a [4Fe-4S]2+ cluster + 2 S-Adenosyl-L-methionine + 2 Reduced [2Fe-2S] ferredoxin + 8 H+ <=> Enzyme N6-(dihydrolipoyl)lysine + [Fe-S] cluster scaffold protein + 2 Hydrogen sulfide + 4 Fe2+ + 2 L-Methionine + 2 5'-Deoxyadenosine + 2 Oxidized [2Fe-2S] ferredoxin (R12423, EC 2.8.1.8). Catalysed by lipoyl synthase: lipA (LXH19_15715).
(3) From the substrate of step 1: Octanoyl-[acp] <=> [Glycine cleavage system H]-N6-octanoyl-L-lysine. Octanoyl-[acp] + Glycine cleavage system H <=> [Glycine cleavage system H]-N6-octanoyl-L-lysine + Acyl-carrier protein (R12428, EC 2.3.1.181). Catalysed by lipoyl(octanoyl) transferase: lipB.
(4) [Glycine cleavage system H]-N6-octanoyl-L-lysine <=> Dihydrolipoylprotein. [Glycine cleavage system H]-N6-octanoyl-L-lysine + [Fe-S] cluster scaffold protein carrying a [4Fe-4S]2+ cluster + 2 S-Adenosyl-L-methionine + 2 Reduced [2Fe-2S] ferredoxin + 8 H+ <=> Dihydrolipoylprotein + [Fe-S] cluster scaffold protein + 2 Hydrogen sulfide + 4 Fe2+ + 2 L-Methionine + 2 5'-Deoxyadenosine + 2 Oxidized [2Fe-2S] ferredoxin (R12424, EC 2.8.1.8). Catalysed by lipoyl synthase: lipA.

## Guanine ribonucleotide degradation, GMP => Urate (module M00959, complete in this genome)
(1) GMP <=> Guanosine. GMP + H2O <=> Guanosine + Orthophosphate (R01227, EC 3.1.3.5, 3.1.3.-). Catalysed by 5'-nucleotidase: nagD; 5'/3'-nucleotidase: surE; 5'-nucleotidase / UDP-sugar diphosphatase: ushA; GMP/IMP 5'-nucleotidase: yrfG.
(2) Guanosine <=> Guanine. Guanosine + Orthophosphate <=> Guanine + alpha-D-Ribose 1-phosphate (R02147, EC 2.4.2.1). Catalysed by purine-nucleoside phosphorylase: deoD; purine-nucleoside/S-methyl-5'-thioadenosine phosphorylase / adenosine deaminase: pgeF; purine/pyrimidine-nucleoside phosphorylase: ppnP.
(3) Guanine <=> Xanthine. Guanine + H2O <=> Xanthine + Ammonia (R01676, EC 3.5.4.3). Catalysed by guanine deaminase: guaD (LXH19_04430).
(4) Xanthine <=> Urate. Reaction R02103 (xdhA, paoC, paoB, xdhB, xdhC, paoA), as in step 7 of module M00958.

## Thiamine salvage pathway, HMP/HET => TMP (module M00899, complete in this genome)
(1) 5-(2-Hydroxyethyl)-4-methylthiazole <=> 4-Methyl-5-(2-phosphooxyethyl)thiazole. ATP + 5-(2-Hydroxyethyl)-4-methylthiazole <=> ADP + 4-Methyl-5-(2-phosphooxyethyl)thiazole (R04448, EC 2.7.1.50). Catalysed by hydroxyethylthiazole kinase: thiM (LXH19_08545).
(2) New starting compound: 4-Amino-5-hydroxymethyl-2-methylpyrimidine <=> 4-Amino-2-methyl-5-(phosphooxymethyl)pyrimidine. ATP + 4-Amino-5-hydroxymethyl-2-methylpyrimidine <=> ADP + 4-Amino-2-methyl-5-(phosphooxymethyl)pyrimidine (R03471, EC 2.7.1.49). Catalysed by hydroxymethylpyrimidine/phosphomethylpyrimidine kinase: thiD.
(3) 4-Amino-2-methyl-5-(phosphooxymethyl)pyrimidine <=> 4-Amino-5-hydroxymethyl-2-methylpyrimidine diphosphate. Reaction R04509 (thiD), as in step 7 of module M00127.
(4) 4-Amino-5-hydroxymethyl-2-methylpyrimidine diphosphate + 4-Methyl-5-(2-phosphooxyethyl)thiazole <=> Thiamin monophosphate. 4-Amino-5-hydroxymethyl-2-methylpyrimidine diphosphate + 4-Methyl-5-(2-phosphooxyethyl)thiazole <=> Diphosphate + Thiamin monophosphate (R03223, EC 2.5.1.3). Catalysed by thiamine-phosphate pyrophosphorylase: thiE.

## Serine biosynthesis, glycerate-3P => serine (module M00020, complete in this genome)
(1) 3-Phospho-D-glycerate <=> 3-Phosphonooxypyruvate. 3-Phospho-D-glycerate + NAD+ <=> 3-Phosphonooxypyruvate + NADH + H+ (R01513, EC 1.1.1.95). Catalysed by D-3-phosphoglycerate dehydrogenase / 2-oxoglutarate reductase: serA (LXH19_04270).
(2) 3-Phosphonooxypyruvate <=> O-Phospho-L-serine. O-Phospho-L-serine + 2-Oxoglutarate <=> 3-Phosphonooxypyruvate + L-Glutamate (R04173, EC 2.6.1.52). Catalysed by phosphoserine aminotransferase: serC.
(3) O-Phospho-L-serine <=> L-Serine. O-Phospho-L-serine + H2O <=> L-Serine + Orthophosphate (R00582, EC 3.1.3.3). Catalysed by phosphoserine phosphatase: serB (LXH19_18920).

## Phenylalanine biosynthesis, chorismate => phenylpyruvate => phenylalanine (module M00024, complete in this genome)
(1) Chorismate <=> Prephenate (R01715, EC 5.4.99.5). Catalysed by chorismate mutase / prephenate dehydratase: pheA (LXH19_05805); chorismate mutase / prephenate dehydrogenase: tyrA (LXH19_05800).
(2) Prephenate <=> Phenylpyruvate. Prephenate <=> Phenylpyruvate + H2O + CO2 (R01373, EC 4.2.1.51). Catalysed by chorismate mutase / prephenate dehydratase: pheA.
(3) Phenylpyruvate <=> L-Phenylalanine. L-Phenylalanine + 2-Oxoglutarate <=> Phenylpyruvate + L-Glutamate (R00694, EC 2.6.1.1, 2.6.1.57, 2.6.1.9). Catalysed by aspartate aminotransferase: aspC (LXH19_13975); histidinol-phosphate aminotransferase: hisC; aromatic-amino-acid transaminase: tyrB (LXH19_20550).

## Tyrosine biosynthesis, chorismate => HPP => tyrosine (module M00025, complete in this genome)
(1) Chorismate <=> Prephenate. Reaction R01715 (pheA, tyrA), as in step 1 of module M00024.
(2) Prephenate <=> 3-(4-Hydroxyphenyl)pyruvate. Prephenate + NAD+ <=> 3-(4-Hydroxyphenyl)pyruvate + CO2 + NADH + H+ (R01728, EC 1.3.1.12). Catalysed by chorismate mutase / prephenate dehydrogenase: tyrA.
(3) 3-(4-Hydroxyphenyl)pyruvate <=> L-Tyrosine. L-Tyrosine + 2-Oxoglutarate <=> 3-(4-Hydroxyphenyl)pyruvate + L-Glutamate (R00734, EC 2.6.1.1, 2.6.1.57, 2.6.1.9). Catalysed by aspartate aminotransferase: aspC; histidinol-phosphate aminotransferase: hisC; aromatic-amino-acid transaminase: tyrB.

## CMP-KDO biosynthesis, ribulose-5P => CMP-KDO (module M00063, complete in this genome)
(1) D-Ribulose 5-phosphate <=> D-Arabinose 5-phosphate. Reaction R01530.
(2) D-Arabinose 5-phosphate <=> 3-Deoxy-D-manno-octulosonate 8-phosphate. 3-Deoxy-D-manno-octulosonate 8-phosphate + Orthophosphate <=> Phosphoenolpyruvate + D-Arabinose 5-phosphate + H2O (R03254, EC 2.5.1.55). Catalysed by 2-dehydro-3-deoxyphosphooctonate aldolase (KDO 8-P synthase): kdsA (LXH19_12670).
(3) 3-Deoxy-D-manno-octulosonate 8-phosphate <=> 3-Deoxy-D-manno-octulosonate. 3-Deoxy-D-manno-octulosonate 8-phosphate + H2O <=> 3-Deoxy-D-manno-octulosonate + Orthophosphate (R03350, EC 3.1.3.45). Catalysed by 3-deoxy-D-manno-octulosonate 8-phosphate phosphatase (KDO 8-P phosphatase): kdsC (LXH19_02720).
(4) 3-Deoxy-D-manno-octulosonate <=> CMP-3-deoxy-D-manno-octulosonate. CTP + 3-Deoxy-D-manno-octulosonate <=> Diphosphate + CMP-3-deoxy-D-manno-octulosonate (R03351, EC 2.7.7.38). Catalysed by 3-deoxy-manno-octulosonate cytidylyltransferase (CMP-KDO synthetase): kdsB (LXH19_03960), kdsB (LXH19_14025).

## Proline biosynthesis, glutamate => proline (module M00015, complete in this genome)
(1) L-Glutamate <=> L-Glutamyl 5-phosphate. ATP + L-Glutamate <=> ADP + L-Glutamyl 5-phosphate (R00239, EC 2.7.2.11). Catalysed by glutamate 5-kinase: proB (LXH19_17450).
(2) L-Glutamyl 5-phosphate <=> L-Glutamate 5-semialdehyde. L-Glutamate 5-semialdehyde + Orthophosphate + NADP+ <=> L-Glutamyl 5-phosphate + NADPH + H+ (R03313, EC 1.2.1.41). Catalysed by glutamate-5-semialdehyde dehydrogenase: proA (LXH19_17445).
(3) L-Glutamate 5-semialdehyde <=> (S)-1-Pyrroline-5-carboxylate. L-Glutamate 5-semialdehyde <=> (S)-1-Pyrroline-5-carboxylate + H2O (R03314). Non-enzymatic.
(4) (S)-1-Pyrroline-5-carboxylate <=> L-Proline. L-Proline + NADP+ <=> (S)-1-Pyrroline-5-carboxylate + NADPH + H+ (R01251, EC 1.5.1.2). Catalysed by pyrroline-5-carboxylate reductase: proC (LXH19_16805).

## Coenzyme A biosynthesis, pantothenate => CoA (module M00120, complete in this genome)
(1) Pantothenate <=> D-4'-Phosphopantothenate. ATP + Pantothenate <=> ADP + D-4'-Phosphopantothenate (R03018, EC 2.7.1.33). Catalysed by type I pantothenate kinase: coaA (LXH19_20975).
(2) D-4'-Phosphopantothenate <=> (R)-4'-Phosphopantothenoyl-L-cysteine. Reaction R04230 or R04231.
(3) (R)-4'-Phosphopantothenoyl-L-cysteine <=> Pantetheine 4'-phosphate. Reaction R03269.
(4) Pantetheine 4'-phosphate <=> Dephospho-CoA. ATP + Pantetheine 4'-phosphate <=> Diphosphate + Dephospho-CoA (R03035, EC 2.7.7.3). Catalysed by pantetheine-phosphate adenylyltransferase: coaD (LXH19_00420).
(5) Dephospho-CoA <=> CoA. ATP + Dephospho-CoA <=> ADP + CoA (R00130, EC 2.7.1.24). Catalysed by dephospho-CoA kinase: coaE (LXH19_18265).

## Betaine biosynthesis, choline => betaine (module M00555, complete in this genome)
(1) Choline <=> Betaine aldehyde. Choline + Acceptor <=> Betaine aldehyde + Reduced acceptor (R01025, EC 1.1.99.1). Catalysed by choline dehydrogenase: betA (LXH19_17165).
(2) Betaine aldehyde <=> Betaine. Betaine aldehyde + NAD+ + H2O <=> Betaine + NADH + 2 H+ (R02565, EC 1.2.1.8). Catalysed by betaine-aldehyde dehydrogenase: betB (LXH19_17160). Alternatively: Betaine aldehyde + NADP+ + H2O <=> Betaine + NADPH + 2 H+ (R02566, EC 1.2.1.8). Catalysed by betaine-aldehyde dehydrogenase: betB.

## Und-P-alpha-L-Ara4N biosynthesis, UDP-Glc => UDP-L-Ara4FN => Und-P-alpha-L-Ara4N (module M00761, complete in this genome)
(1) UDP-glucose <=> UDP-glucuronate. UDP-glucose + H2O + 2 NAD+ <=> UDP-glucuronate + 2 NADH + 2 H+ (R00286, EC 1.1.1.22). Catalysed by UDPglucose 6-dehydrogenase: ugd (LXH19_08900).
(2) UDP-glucuronate <=> UDP-L-Ara4O. Reaction R07658.
